MetaCyc:L-lysine biosynthesis VI in an organism or community that the file does not name
Subsystem of Model Exported from COBRA Toolbox (emilpaulitz/PCM), a genome-scale metabolic model of an organism or community that the file does not name. It holds 7 reactions and 9 genes.

1. ATP:L-aspartate 4-phosphotransferase (R00480), EC 2.7.2.4
   Adenosine 5-triphosphate + Aspartate → Adenosine 5-diphosphate + Aspartyl-4-phosphate  (chloroplast)
   Genes: ATKyr_1_1G37900 or ATKyr_1_3G11080 or ATKyr_1_4G27060 or ATKyr_1_5G21090

2. L-Aspartate-4-semialdehyde:NADP+ oxidoreductase (phosphorylating) (R02291), EC 1.2.1.11
   NADP+ + Orthophosphate + Aspartate 4-semialdehyde ⇌ NADPH + H+, proton + Aspartyl-4-phosphate  (chloroplast)

3. LL-2,6-diaminoheptanedioate:2-oxoglutarate aminotransferase (R07613), EC 2.6.1.83
   alpha-Ketoglutarate, 2-Oxoglutarate + Diaminopimelate ⇌ H2O, water + Glutamate + H+, proton + 2,3,4,5-Tetrahydrodipicolinate  (chloroplast)
   Genes: ATKyr_1_4G41000

4. DAP aminotransferase (DAPAT_h), EC 2.6.1.83
   H2O, water + Glutamate + H+, proton + 2,3,4,5-Tetrahydrodipicolinate → alpha-Ketoglutarate, 2-Oxoglutarate + Diaminopimelate  (chloroplast)
   Genes: ATKyr_1_4G41000

5. LL-2,6-Diaminoheptanedioate 2-epimerase (R02735), EC 5.1.1.7
   Diaminopimelate ⇌ meso-Diaminopimelate  (chloroplast)
   Genes: ATKyr_1_3G48800

6. DAP decarboxylase (DAPDC_h), EC 4.1.1.20
   H+, proton + meso-Diaminopimelate → CO2, carbon dioxide + Lysine  (chloroplast)
   Genes: ATKyr_1_3G23510 or ATKyr_1_5G20070

7. Tetrahydrodipicolinate synthase (DHDPS_h), EC 4.3.3.7
   Pyruvate + Aspartate 4-semialdehyde → H2O, water + H+, proton + (2S,4S)-4-Hydroxy-2,3,4,5-tetrahydrodipicolinate  (chloroplast)
   Genes: ATKyr_1_2G45800

Genes: ATKyr_1_1G37900, ATKyr_1_3G11080, ATKyr_1_4G27060, ATKyr_1_5G21090, ATKyr_1_3G48800, ATKyr_1_4G41000, ATKyr_1_2G45800, ATKyr_1_3G23510, ATKyr_1_5G20070